Purine metabolism in Homo sapiens (part 2 of 3)
Subsystem of ecModel_batch (SysBioChalmers/EnzymeConstrained_humanModels), a genome-scale metabolic model of Homo sapiens. It holds 602 reactions and 137 genes.

- 1.9841e-07 prot_O75414 [extracellular] + pmet_HMR_4570 [cytosol] → ATP [cytosol] + dGDP [cytosol]. (No5), encoded by NME6.
- 1.9841e-07 prot_P15531 [extracellular] + pmet_HMR_4570 [cytosol] → ATP [cytosol] + dGDP [cytosol]. (No6), encoded by NME1.
- 1.9841e-07 prot_P22392 [extracellular] + pmet_HMR_4570 [cytosol] → ATP [cytosol] + dGDP [cytosol]. (No7), encoded by NME2.
- 2.3501e-07 prot_P30613 [extracellular] + pmet_HMR_4573 [cytosol] → dGTP [cytosol] + pyruvate [cytosol]. (No2), encoded by PKLR.
- 5.787e-06 prot_P00491 [extracellular] + pmet_HMR_4603 [cytosol] → deoxyguanosine [cytosol] + Pi [cytosol]. (No2), encoded by PNP.
- 9.6117e-07 prot_P49902 [extracellular] + pmet_HMR_4449 [cytosol] → guanosine [cytosol] + Pi [cytosol]. (No2), encoded by NT5C2.
- 9.6117e-07 prot_Q9BXI3 [extracellular] + pmet_HMR_4449 [cytosol] → guanosine [cytosol] + Pi [cytosol]. (No3), encoded by NT5C1A.
- 9.6117e-07 prot_Q9H0P0 [extracellular] + pmet_HMR_4449 [cytosol] → guanosine [cytosol] + Pi [cytosol]. (No4), encoded by NT5C3A.
- 2.8607e-07 prot_Q8TCD5 [extracellular] + pmet_HMR_4449 [cytosol] → guanosine [cytosol] + Pi [cytosol]. (No5), encoded by NT5C.
- 9.6117e-07 prot_P21589 [extracellular] + pmet_HMR_4449 [cytosol] → guanosine [cytosol] + Pi [cytosol]. (No6), encoded by NT5E.
- 9.6117e-07 prot_Q969T7 [extracellular] + pmet_HMR_4449 [cytosol] → guanosine [cytosol] + Pi [cytosol]. (No7), encoded by NT5C3B.
- 2.8607e-07 prot_Q9NYW8 [extracellular] + pmet_HMR_4449 [cytosol] → guanosine [cytosol] + Pi [cytosol]. (No8), encoded by RBAK.
- 9.6117e-07 prot_Q96P26 [extracellular] + pmet_HMR_4449 [cytosol] → guanosine [cytosol] + Pi [cytosol]. (No9), encoded by NT5C1B.
- 2.8607e-07 prot_Q9NPB1 [extracellular] + pmet_HMR_4449 [cytosol] → guanosine [cytosol] + Pi [cytosol]. (No10), encoded by NT5M.
- H2O + xanthosine-5-phosphate → pmet_HMR_4705 in the cytosol. (arm), encoded by ACP3 or NT5C2 or NT5C1A or NT5C3A or NT5C or NT5E or NT5C3B or RBAK or NT5C1B or NT5M.
- 9.6117e-07 prot_P15309 [extracellular] + pmet_HMR_4705 [cytosol] → Pi [cytosol] + xanthosine [cytosol]. (No1), encoded by ACP3.
- 9.6117e-07 prot_P49902 [extracellular] + pmet_HMR_4705 [cytosol] → Pi [cytosol] + xanthosine [cytosol]. (No2), encoded by NT5C2.
- 9.6117e-07 prot_Q9BXI3 [extracellular] + pmet_HMR_4705 [cytosol] → Pi [cytosol] + xanthosine [cytosol]. (No3), encoded by NT5C1A.
- 9.6117e-07 prot_Q9H0P0 [extracellular] + pmet_HMR_4705 [cytosol] → Pi [cytosol] + xanthosine [cytosol]. (No4), encoded by NT5C3A.
- 2.8607e-07 prot_Q8TCD5 [extracellular] + pmet_HMR_4705 [cytosol] → Pi [cytosol] + xanthosine [cytosol]. (No5), encoded by NT5C.
- 9.6117e-07 prot_P21589 [extracellular] + pmet_HMR_4705 [cytosol] → Pi [cytosol] + xanthosine [cytosol]. (No6), encoded by NT5E.
- 9.6117e-07 prot_Q969T7 [extracellular] + pmet_HMR_4705 [cytosol] → Pi [cytosol] + xanthosine [cytosol]. (No7), encoded by NT5C3B.
- 2.8607e-07 prot_Q9NYW8 [extracellular] + pmet_HMR_4705 [cytosol] → Pi [cytosol] + xanthosine [cytosol]. (No8), encoded by RBAK.
- 9.6117e-07 prot_Q96P26 [extracellular] + pmet_HMR_4705 [cytosol] → Pi [cytosol] + xanthosine [cytosol]. (No9), encoded by NT5C1B.
- 2.8607e-07 prot_Q9NPB1 [extracellular] + pmet_HMR_4705 [cytosol] → Pi [cytosol] + xanthosine [cytosol]. (No10), encoded by NT5M.
- pmet_HMR_4040 [cytosol] + 0.00023148 prot_P12268 [extracellular] → H+ [cytosol] + NADH [cytosol] + xanthosine-5-phosphate [cytosol]. (No2), encoded by IMPDH2.
- pmet_HMR_4419 [cytosol] + 0.00028011 prot_P36959 [extracellular] → IMP [cytosol] + NADP+ [cytosol] + NH3 [cytosol]. (No2), encoded by GMPR.
- pmet_HMR_4481 [cytosol] + 1.5432e-06 prot_P00813 [extracellular] → inosine [cytosol] + NH3 [cytosol]. (No2), encoded by ADA.
- pmet_HMR_4010 [cytosol] + 9.6117e-07 prot_P49902 [extracellular] → adenosine [cytosol] + Pi [cytosol]. (No2), encoded by NT5C2.
- pmet_HMR_4010 [cytosol] + 9.6117e-07 prot_Q9BXI3 [extracellular] → adenosine [cytosol] + Pi [cytosol]. (No3), encoded by NT5C1A.
- pmet_HMR_4010 [cytosol] + 9.6117e-07 prot_Q9H0P0 [extracellular] → adenosine [cytosol] + Pi [cytosol]. (No4), encoded by NT5C3A.
- pmet_HMR_4010 [cytosol] + 5.5556e-06 prot_Q8TCD5 [extracellular] → adenosine [cytosol] + Pi [cytosol]. (No5), encoded by NT5C.
- pmet_HMR_4010 [cytosol] + 9.6117e-07 prot_P21589 [extracellular] → adenosine [cytosol] + Pi [cytosol]. (No6), encoded by NT5E.
- pmet_HMR_4010 [cytosol] + 9.6117e-07 prot_Q969T7 [extracellular] → adenosine [cytosol] + Pi [cytosol]. (No7), encoded by NT5C3B.
- pmet_HMR_4010 [cytosol] + 5.5556e-06 prot_Q9NYW8 [extracellular] → adenosine [cytosol] + Pi [cytosol]. (No8), encoded by RBAK.
- pmet_HMR_4010 [cytosol] + 9.6117e-07 prot_Q96P26 [extracellular] → adenosine [cytosol] + Pi [cytosol]. (No9), encoded by NT5C1B.
- pmet_HMR_4010 [cytosol] + 5.5556e-06 prot_Q9NPB1 [extracellular] → adenosine [cytosol] + Pi [cytosol]. (No10), encoded by NT5M.
- AMP + H2O → pmet_HMR_4081 in the extracellular. (arm), encoded by ACP3 or NT5C2 or NT5C1A or NT5C3A or NT5C or NT5E or NT5C3B or RBAK or NT5C1B or NT5M.
- 5.5556e-06 prot_P15309 + pmet_HMR_4081 → adenosine + Pi in the extracellular. (No1), encoded by ACP3.
- adenosine + H2O → pmet_HMR_4482 in the extracellular. (arm), encoded by ADA2 or ADA.
- 1.5432e-06 prot_Q9NZK5 + pmet_HMR_4482 → inosine + NH3 in the extracellular. (No1), encoded by ADA2.
- 1.5432e-06 prot_P00813 + pmet_HMR_4482 → inosine + NH3 in the extracellular. (No2), encoded by ADA.
- 9.6117e-07 prot_P49902 + pmet_HMR_4081 → adenosine + Pi in the extracellular. (No2), encoded by NT5C2.
- 9.6117e-07 prot_Q9BXI3 + pmet_HMR_4081 → adenosine + Pi in the extracellular. (No3), encoded by NT5C1A.
- 9.6117e-07 prot_Q9H0P0 + pmet_HMR_4081 → adenosine + Pi in the extracellular. (No4), encoded by NT5C3A.
- 5.5556e-06 prot_Q8TCD5 + pmet_HMR_4081 → adenosine + Pi in the extracellular. (No5), encoded by NT5C.
- 9.6117e-07 prot_P21589 + pmet_HMR_4081 → adenosine + Pi in the extracellular. (No6), encoded by NT5E.
- 9.6117e-07 prot_Q969T7 + pmet_HMR_4081 → adenosine + Pi in the extracellular. (No7), encoded by NT5C3B.
- 5.5556e-06 prot_Q9NYW8 + pmet_HMR_4081 → adenosine + Pi in the extracellular. (No8), encoded by RBAK.
- 9.6117e-07 prot_Q96P26 + pmet_HMR_4081 → adenosine + Pi in the extracellular. (No9), encoded by NT5C1B.
- 5.5556e-06 prot_Q9NPB1 + pmet_HMR_4081 → adenosine + Pi in the extracellular. (No10), encoded by NT5M.
- AMP + H2O → pmet_HMR_4082 in the mitochondria. (arm), encoded by ACP3 or NT5C2 or NT5C1A or NT5C3A or NT5C or NT5E or NT5C3B or RBAK or NT5C1B or NT5M.
- 5.5556e-06 prot_P15309 [extracellular] + pmet_HMR_4082 [mitochondria] → adenosine [mitochondria] + Pi [mitochondria]. (No1), encoded by ACP3.
- 9.6117e-07 prot_P49902 [extracellular] + pmet_HMR_4082 [mitochondria] → adenosine [mitochondria] + Pi [mitochondria]. (No2), encoded by NT5C2.
- 9.6117e-07 prot_Q9BXI3 [extracellular] + pmet_HMR_4082 [mitochondria] → adenosine [mitochondria] + Pi [mitochondria]. (No3), encoded by NT5C1A.
- 9.6117e-07 prot_Q9H0P0 [extracellular] + pmet_HMR_4082 [mitochondria] → adenosine [mitochondria] + Pi [mitochondria]. (No4), encoded by NT5C3A.
- 5.5556e-06 prot_Q8TCD5 [extracellular] + pmet_HMR_4082 [mitochondria] → adenosine [mitochondria] + Pi [mitochondria]. (No5), encoded by NT5C.
- 9.6117e-07 prot_P21589 [extracellular] + pmet_HMR_4082 [mitochondria] → adenosine [mitochondria] + Pi [mitochondria]. (No6), encoded by NT5E.
- 9.6117e-07 prot_Q969T7 [extracellular] + pmet_HMR_4082 [mitochondria] → adenosine [mitochondria] + Pi [mitochondria]. (No7), encoded by NT5C3B.
- 5.5556e-06 prot_Q9NYW8 [extracellular] + pmet_HMR_4082 [mitochondria] → adenosine [mitochondria] + Pi [mitochondria]. (No8), encoded by RBAK.
- 9.6117e-07 prot_Q96P26 [extracellular] + pmet_HMR_4082 [mitochondria] → adenosine [mitochondria] + Pi [mitochondria]. (No9), encoded by NT5C1B.
- 5.5556e-06 prot_Q9NPB1 [extracellular] + pmet_HMR_4082 [mitochondria] → adenosine [mitochondria] + Pi [mitochondria]. (No10), encoded by NT5M.
- ADP [cytosol] + GDP [cytosol] + 2.1368e-06 prot_Q16774 [extracellular] → ATP [cytosol] + GMP [cytosol]. (No1), encoded by GUK1.
- GTP → pmet_HMR_4022 in the cytosol. (arm), encoded by GUCY1B1 or GUCY2C or ADCY2 or GUCY2F or ADCY7 or ADCY4 or GUCY2D or ADCY3 or ADCY10 or GUCY1A2 or ADCY8 or NPR2 or ADCY9 or GUCY1A1 or ADCY1 or NPR1 or ADCY5 or ADCY6.
- 9.6787e-06 prot_Q02153 [extracellular] + pmet_HMR_4022 [cytosol] → cGMP [cytosol] + PPi [cytosol]. (No1), encoded by GUCY1B1.
- cGMP + H2O → pmet_HMR_4048 in the cytosol. (arm), encoded by PDE4A or PDE8A or PDE6C or PDE4C or ENSG00000112541 or PDE8B or PDE4D or PDE1A or PDE1B or PDE11A or PDE6A or PDE6B or IL18BP or PDE5A or PDE6H or PDE3B or PDE1C or PDE6D or PDE9A or PDE7B or PDE3A or PDE4B or PDE6G or PDE2A or PDE7A.
- 0.00023343 prot_P27815 [extracellular] + pmet_HMR_4048 [cytosol] → GMP [cytosol] + H+ [cytosol]. (No1), encoded by PDE4A.
- 0.00023343 prot_O60658 [extracellular] + pmet_HMR_4048 [cytosol] → GMP [cytosol] + H+ [cytosol]. (No2), encoded by PDE8A.
- 0.00012626 prot_P51160 [extracellular] + pmet_HMR_4048 [cytosol] → GMP [cytosol] + H+ [cytosol]. (No3), encoded by PDE6C.
- 0.00023343 prot_Q08493 [extracellular] + pmet_HMR_4048 [cytosol] → GMP [cytosol] + H+ [cytosol]. (No4), encoded by PDE4C.
- 0.00012626 prot_Q9Y233 [extracellular] + pmet_HMR_4048 [cytosol] → GMP [cytosol] + H+ [cytosol]. (No5), encoded by ENSG00000112541.
- 0.00023343 prot_O95263 [extracellular] + pmet_HMR_4048 [cytosol] → GMP [cytosol] + H+ [cytosol]. (No6), encoded by PDE8B.
- 0.00023343 prot_Q08499 [extracellular] + pmet_HMR_4048 [cytosol] → GMP [cytosol] + H+ [cytosol]. (No7), encoded by PDE4D.
- 4.1646e-07 prot_P54750 [extracellular] + pmet_HMR_4048 [cytosol] → GMP [cytosol] + H+ [cytosol]. (No8), encoded by PDE1A.
- 4.1646e-07 prot_Q01064 [extracellular] + pmet_HMR_4048 [cytosol] → GMP [cytosol] + H+ [cytosol]. (No9), encoded by PDE1B.
- 0.00012626 prot_Q9HCR9 [extracellular] + pmet_HMR_4048 [cytosol] → GMP [cytosol] + H+ [cytosol]. (No10), encoded by PDE11A.
- 0.00012626 prot_P16499 [extracellular] + pmet_HMR_4048 [cytosol] → GMP [cytosol] + H+ [cytosol]. (No11), encoded by PDE6A.
- 0.00012626 prot_P35913 [extracellular] + pmet_HMR_4048 [cytosol] → GMP [cytosol] + H+ [cytosol]. (No12), encoded by PDE6B.
- 0.00012626 prot_O95998 [extracellular] + pmet_HMR_4048 [cytosol] → GMP [cytosol] + H+ [cytosol]. (No13), encoded by IL18BP.
- 0.00012626 prot_O76074 [extracellular] + pmet_HMR_4048 [cytosol] → GMP [cytosol] + H+ [cytosol]. (No14), encoded by PDE5A.
- 0.00012626 prot_Q13956 [extracellular] + pmet_HMR_4048 [cytosol] → GMP [cytosol] + H+ [cytosol]. (No15), encoded by PDE6H.
- 4.1646e-07 prot_Q13370 [extracellular] + pmet_HMR_4048 [cytosol] → GMP [cytosol] + H+ [cytosol]. (No16), encoded by PDE3B.
- 4.1646e-07 prot_Q14123 [extracellular] + pmet_HMR_4048 [cytosol] → GMP [cytosol] + H+ [cytosol]. (No17), encoded by PDE1C.
- 0.00012626 prot_O43924 [extracellular] + pmet_HMR_4048 [cytosol] → GMP [cytosol] + H+ [cytosol]. (No18), encoded by PDE6D.
- 0.00012626 prot_O76083 [extracellular] + pmet_HMR_4048 [cytosol] → GMP [cytosol] + H+ [cytosol]. (No19), encoded by PDE9A.
- 0.00023343 prot_Q9NP56 [extracellular] + pmet_HMR_4048 [cytosol] → GMP [cytosol] + H+ [cytosol]. (No20), encoded by PDE7B.
- 4.1646e-07 prot_Q14432 [extracellular] + pmet_HMR_4048 [cytosol] → GMP [cytosol] + H+ [cytosol]. (No21), encoded by PDE3A.
- 0.00023343 prot_Q07343 [extracellular] + pmet_HMR_4048 [cytosol] → GMP [cytosol] + H+ [cytosol]. (No22), encoded by PDE4B.
- 0.00012626 prot_P18545 [extracellular] + pmet_HMR_4048 [cytosol] → GMP [cytosol] + H+ [cytosol]. (No23), encoded by PDE6G.
- 4.1646e-07 prot_O00408 [extracellular] + pmet_HMR_4048 [cytosol] → GMP [cytosol] + H+ [cytosol]. (No24), encoded by PDE2A.
- 0.00023343 prot_Q13946 [extracellular] + pmet_HMR_4048 [cytosol] → GMP [cytosol] + H+ [cytosol]. (No25), encoded by PDE7A.
- 9.6787e-06 prot_P25092 [extracellular] + pmet_HMR_4022 [cytosol] → cGMP [cytosol] + PPi [cytosol]. (No2), encoded by GUCY2C.
- 8.1699e-06 prot_Q08462 [extracellular] + pmet_HMR_4022 [cytosol] → cGMP [cytosol] + PPi [cytosol]. (No3), encoded by ADCY2.
- 9.6787e-06 prot_P51841 [extracellular] + pmet_HMR_4022 [cytosol] → cGMP [cytosol] + PPi [cytosol]. (No4), encoded by GUCY2F.
- 8.1699e-06 prot_P51828 [extracellular] + pmet_HMR_4022 [cytosol] → cGMP [cytosol] + PPi [cytosol]. (No5), encoded by ADCY7.
- 8.1699e-06 prot_Q8NFM4 [extracellular] + pmet_HMR_4022 [cytosol] → cGMP [cytosol] + PPi [cytosol]. (No6), encoded by ADCY4.
- 9.6787e-06 prot_Q02846 [extracellular] + pmet_HMR_4022 [cytosol] → cGMP [cytosol] + PPi [cytosol]. (No7), encoded by GUCY2D.
- 8.1699e-06 prot_O60266 [extracellular] + pmet_HMR_4022 [cytosol] → cGMP [cytosol] + PPi [cytosol]. (No8), encoded by ADCY3.
- 8.1699e-06 prot_Q96PN6 [extracellular] + pmet_HMR_4022 [cytosol] → cGMP [cytosol] + PPi [cytosol]. (No9), encoded by ADCY10.
- 9.6787e-06 prot_P33402 [extracellular] + pmet_HMR_4022 [cytosol] → cGMP [cytosol] + PPi [cytosol]. (No10), encoded by GUCY1A2.
- 8.1699e-06 prot_P40145 [extracellular] + pmet_HMR_4022 [cytosol] → cGMP [cytosol] + PPi [cytosol]. (No11), encoded by ADCY8.
- 9.6787e-06 prot_P20594 [extracellular] + pmet_HMR_4022 [cytosol] → cGMP [cytosol] + PPi [cytosol]. (No12), encoded by NPR2.
- 8.1699e-06 prot_O60503 [extracellular] + pmet_HMR_4022 [cytosol] → cGMP [cytosol] + PPi [cytosol]. (No13), encoded by ADCY9.
- 9.6787e-06 prot_Q02108 [extracellular] + pmet_HMR_4022 [cytosol] → cGMP [cytosol] + PPi [cytosol]. (No14), encoded by GUCY1A1.
- 8.1699e-06 prot_Q08828 [extracellular] + pmet_HMR_4022 [cytosol] → cGMP [cytosol] + PPi [cytosol]. (No15), encoded by ADCY1.
- 9.6787e-06 prot_P16066 [extracellular] + pmet_HMR_4022 [cytosol] → cGMP [cytosol] + PPi [cytosol]. (No16), encoded by NPR1.
- 8.1699e-06 prot_O95622 [extracellular] + pmet_HMR_4022 [cytosol] → cGMP [cytosol] + PPi [cytosol]. (No17), encoded by ADCY5.
- 8.1699e-06 prot_O43306 [extracellular] + pmet_HMR_4022 [cytosol] → cGMP [cytosol] + PPi [cytosol]. (No18), encoded by ADCY6.
- AMP + H2O → pmet_HMR_4080 in the cytosol. (arm), encoded by AMPD2 or AMPD1 or AMPD3.
- pmet_HMR_4080 [cytosol] + 3.1611e-08 prot_Q01433 [extracellular] → IMP [cytosol] + NH3 [cytosol]. (No1), encoded by AMPD2.
- pmet_HMR_4080 [cytosol] + 3.1611e-08 prot_P23109 [extracellular] → IMP [cytosol] + NH3 [cytosol]. (No2), encoded by AMPD1.
- pmet_HMR_4080 [cytosol] + 3.1611e-08 prot_Q01432 [extracellular] → IMP [cytosol] + NH3 [cytosol]. (No3), encoded by AMPD3.
- AMP [cytosol] + PPi [cytosol] + 0.02924 prot_P07741 [extracellular] → adenine [cytosol] + PRPP [cytosol]. (No1), encoded by APRT.
- AMP + PPi + 0.02924 prot_P07741 → adenine + PRPP in the extracellular. (No1), encoded by APRT.
- adenine + PRPP + 9.9206e-05 prot_P07741 → AMP + PPi in the extracellular. (reversible) (No1), encoded by APRT.
- GDP + H2O → pmet_HMR_4134 in the extracellular. (arm), encoded by ENTPD2 or ENTPD1 or ENTPD3 or CANT1 or ENTPD5 or ENTPD8 or ENTPD4 or ENTPD6.
- 0.030864 prot_Q9Y5L3 + pmet_HMR_4134 → GMP + H+ + Pi in the extracellular. (No1), encoded by ENTPD2.
- GMP + H2O → pmet_HMR_4450 in the extracellular. (arm), encoded by ACP3 or NT5C2 or NT5C1A or NT5C3A or NT5C or NT5E or NT5C3B or RBAK or NT5C1B or NT5M.
- 9.6117e-07 prot_P15309 + pmet_HMR_4450 → guanosine + Pi in the extracellular. (No1), encoded by ACP3.
- 9.6117e-07 prot_P49902 + pmet_HMR_4450 → guanosine + Pi in the extracellular. (No2), encoded by NT5C2.
- 9.6117e-07 prot_Q9BXI3 + pmet_HMR_4450 → guanosine + Pi in the extracellular. (No3), encoded by NT5C1A.
- 9.6117e-07 prot_Q9H0P0 + pmet_HMR_4450 → guanosine + Pi in the extracellular. (No4), encoded by NT5C3A.
- 2.8607e-07 prot_Q8TCD5 + pmet_HMR_4450 → guanosine + Pi in the extracellular. (No5), encoded by NT5C.
- 9.6117e-07 prot_P21589 + pmet_HMR_4450 → guanosine + Pi in the extracellular. (No6), encoded by NT5E.
- 9.6117e-07 prot_Q969T7 + pmet_HMR_4450 → guanosine + Pi in the extracellular. (No7), encoded by NT5C3B.
- 2.8607e-07 prot_Q9NYW8 + pmet_HMR_4450 → guanosine + Pi in the extracellular. (No8), encoded by RBAK.
- 9.6117e-07 prot_Q96P26 + pmet_HMR_4450 → guanosine + Pi in the extracellular. (No9), encoded by NT5C1B.
- 2.8607e-07 prot_Q9NPB1 + pmet_HMR_4450 → guanosine + Pi in the extracellular. (No10), encoded by NT5M.
- 2.6787e-06 prot_P49961 + pmet_HMR_4134 → GMP + H+ + Pi in the extracellular. (No2), encoded by ENTPD1.
- 2.6787e-06 prot_O75355 + pmet_HMR_4134 → GMP + H+ + Pi in the extracellular. (No3), encoded by ENTPD3.
- 1.1671e-06 prot_Q8WVQ1 + pmet_HMR_4134 → GMP + H+ + Pi in the extracellular. (No4), encoded by CANT1.
- 7.2527e-08 prot_O75356 + pmet_HMR_4134 → GMP + H+ + Pi in the extracellular. (No5), encoded by ENTPD5.
- 2.6787e-06 prot_Q5MY95 + pmet_HMR_4134 → GMP + H+ + Pi in the extracellular. (No6), encoded by ENTPD8.
- 1.1671e-06 prot_Q9Y227 + pmet_HMR_4134 → GMP + H+ + Pi in the extracellular. (No7), encoded by ENTPD4.
- 1.1671e-06 prot_O75354 + pmet_HMR_4134 → GMP + H+ + Pi in the extracellular. (No8), encoded by ENTPD6.
- ADP [mitochondria] + GDP [mitochondria] + 2.1368e-06 prot_Q16774 [extracellular] → ATP [mitochondria] + GMP [mitochondria]. (No1), encoded by GUK1.
- ADP + GMP + H+ → ATP + guanosine in the mitochondria. HMR_4451 (EC 2.7.1.73), no gene assigned.
- ATP [mitochondria] + GMP [mitochondria] + 1.8519e-07 prot_Q16774 [extracellular] → ADP [mitochondria] + GDP [mitochondria]. (reversible) (No1), encoded by GUK1.
- GTP [cytosol] + H2O [cytosol] + 4.2735e-07 prot_Q9BY32 [extracellular] → GMP [cytosol] + H+ [cytosol] + PPi [cytosol]. (No1), encoded by ITPA.
- GDP + H+ + PEP → pmet_HMR_4171 in the cytosol. (arm), encoded by PKM or PKLR.
- 2.5253e-06 prot_P14618 [extracellular] + pmet_HMR_4171 [cytosol] → GTP [cytosol] + pyruvate [cytosol]. (No1), encoded by PKM.
- 2.5253e-06 prot_P30613 [extracellular] + pmet_HMR_4171 [cytosol] → GTP [cytosol] + pyruvate [cytosol]. (No2), encoded by PKLR.
- H2O + ITP → pmet_HMR_4290 in the extracellular. (arm), encoded by ENTPD1 or ENTPD3 or ENTPD8.
- 2.638e-06 prot_P49961 + pmet_HMR_4290 → H+ + IDP + Pi in the extracellular. (No1), encoded by ENTPD1.
- 2.638e-06 prot_O75355 + pmet_HMR_4290 → H+ + IDP + Pi in the extracellular. (No2), encoded by ENTPD3.
- 2.638e-06 prot_Q5MY95 + pmet_HMR_4290 → H+ + IDP + Pi in the extracellular. (No3), encoded by ENTPD8.
- ATP + thioredoxin → pmet_HMR_4611 in the cytosol. (arm), encoded by RRM2B or TXN or RRM1 or RRM2.
- pmet_HMR_4611 [cytosol] + 0.00095785 prot_Q7LG56 [extracellular] → dATP [cytosol] + H2O [cytosol] + oxidized thioredoxin [cytosol]. (No1), encoded by RRM2B.
- dATP + glucose → pmet_HMR_4487 in the cytosol. (arm), encoded by HKDC1 or HK1 or HK2 or HK3.
- 2.7503e-06 prot_Q2TB90 [extracellular] + pmet_HMR_4487 [cytosol] → dADP [cytosol] + glucose-6-phosphate [cytosol] + H+ [cytosol]. (No1), encoded by HKDC1.
- dADP + H+ + PEP → pmet_HMR_4421 in the cytosol. (arm), encoded by PKM or PKLR.
- 2.3501e-07 prot_P14618 [extracellular] + pmet_HMR_4421 [cytosol] → dATP [cytosol] + pyruvate [cytosol]. (No1), encoded by PKM.
- dATP + fructose → pmet_HMR_4489 in the cytosol. (arm), encoded by HKDC1 or HK1 or HK2 or HK3.
- 2.7503e-06 prot_Q2TB90 [extracellular] + pmet_HMR_4489 [cytosol] → dADP [cytosol] + fructose-6-phosphate [cytosol] + H+ [cytosol]. (No1), encoded by HKDC1.
- ADP + dADP → pmet_HMR_4480 in the cytosol. (arm), encoded by AK2 or ACADVL or AK6 or ACOX3 or AK1 or ACADM or AK7 or AK3 or ACAD8 or AK5 or AK9 or AK4 or AK8 or ACAD9.
- 3.5476e-07 prot_P54819 [extracellular] + pmet_HMR_4480 [cytosol] → ATP [cytosol] + dAMP [cytosol]. (No1), encoded by AK2.
- dAMP + H2O → pmet_HMR_4632 in the cytosol. (arm), encoded by ACP3 or NT5C2 or NT5C1A or NT5C3A or NT5C or NT5E or NT5C3B or RBAK or NT5C1B or NT5M.
- 9.6117e-07 prot_P15309 [extracellular] + pmet_HMR_4632 [cytosol] → deoxyadenosine [cytosol] + Pi [cytosol]. (No1), encoded by ACP3.
- 9.6117e-07 prot_P49902 [extracellular] + pmet_HMR_4632 [cytosol] → deoxyadenosine [cytosol] + Pi [cytosol]. (No2), encoded by NT5C2.
- 9.6117e-07 prot_Q9BXI3 [extracellular] + pmet_HMR_4632 [cytosol] → deoxyadenosine [cytosol] + Pi [cytosol]. (No3), encoded by NT5C1A.
- 9.6117e-07 prot_Q9H0P0 [extracellular] + pmet_HMR_4632 [cytosol] → deoxyadenosine [cytosol] + Pi [cytosol]. (No4), encoded by NT5C3A.
- 2.8607e-07 prot_Q8TCD5 [extracellular] + pmet_HMR_4632 [cytosol] → deoxyadenosine [cytosol] + Pi [cytosol]. (No5), encoded by NT5C.
- 9.6117e-07 prot_P21589 [extracellular] + pmet_HMR_4632 [cytosol] → deoxyadenosine [cytosol] + Pi [cytosol]. (No6), encoded by NT5E.
- 9.6117e-07 prot_Q969T7 [extracellular] + pmet_HMR_4632 [cytosol] → deoxyadenosine [cytosol] + Pi [cytosol]. (No7), encoded by NT5C3B.
- 2.8607e-07 prot_Q9NYW8 [extracellular] + pmet_HMR_4632 [cytosol] → deoxyadenosine [cytosol] + Pi [cytosol]. (No8), encoded by RBAK.
- 9.6117e-07 prot_Q96P26 [extracellular] + pmet_HMR_4632 [cytosol] → deoxyadenosine [cytosol] + Pi [cytosol]. (No9), encoded by NT5C1B.
- 2.8607e-07 prot_Q9NPB1 [extracellular] + pmet_HMR_4632 [cytosol] → deoxyadenosine [cytosol] + Pi [cytosol]. (No10), encoded by NT5M.
- ATP + dAMP → pmet_HMR_4480_REV in the cytosol. (reversible) (arm), encoded by AK2 or ACADVL or AK6 or ACOX3 or AK1 or ACADM or AK7 or AK3 or ACAD8 or AK5 or AK9 or AK4 or AK8 or ACAD9.
- 3.1584e-07 prot_P54819 [extracellular] + pmet_HMR_4480_REV [cytosol] → ADP [cytosol] + dADP [cytosol]. (reversible) (No1), encoded by AK2.
- ATP + dADP → pmet_HMR_4044_REV in the cytosol. (reversible) (arm), encoded by NME1-NME2 or NME3 or NME4 or NME5 or NME7 or NME6 or NME1 or NME2.
- 1.0522e-06 prot_Q13232 [extracellular] + pmet_HMR_4044_REV [cytosol] → ADP [cytosol] + dATP [cytosol]. (reversible) (No1), encoded by NME3.
- dATP + mannose → pmet_HMR_4493 in the cytosol. (arm), encoded by HKDC1 or HK1 or HK2 or HK3.
- 2.7503e-06 prot_Q2TB90 [extracellular] + pmet_HMR_4493 [cytosol] → dADP [cytosol] + H+ [cytosol] + mannose-6-phosphate [cytosol]. (No1), encoded by HKDC1.
- 2.7503e-06 prot_P19367 [extracellular] + pmet_HMR_4493 [cytosol] → dADP [cytosol] + H+ [cytosol] + mannose-6-phosphate [cytosol]. (No2), encoded by HK1.
- 2.7503e-06 prot_P52789 [extracellular] + pmet_HMR_4493 [cytosol] → dADP [cytosol] + H+ [cytosol] + mannose-6-phosphate [cytosol]. (No3), encoded by HK2.
- 2.7503e-06 prot_P52790 [extracellular] + pmet_HMR_4493 [cytosol] → dADP [cytosol] + H+ [cytosol] + mannose-6-phosphate [cytosol]. (No4), encoded by HK3.
- dATP + glucosamine → pmet_HMR_4496 in the cytosol. (arm), encoded by HKDC1 or HK1 or HK2 or HK3.
- 2.7503e-06 prot_Q2TB90 [extracellular] + pmet_HMR_4496 [cytosol] → dADP [cytosol] + glucosamine-6-phosphate [cytosol] + H+ [cytosol]. (No1), encoded by HKDC1.
- 2.7503e-06 prot_P19367 [extracellular] + pmet_HMR_4496 [cytosol] → dADP [cytosol] + glucosamine-6-phosphate [cytosol] + H+ [cytosol]. (No2), encoded by HK1.
- 2.7503e-06 prot_P52789 [extracellular] + pmet_HMR_4496 [cytosol] → dADP [cytosol] + glucosamine-6-phosphate [cytosol] + H+ [cytosol]. (No3), encoded by HK2.
- 2.7503e-06 prot_P52790 [extracellular] + pmet_HMR_4496 [cytosol] → dADP [cytosol] + glucosamine-6-phosphate [cytosol] + H+ [cytosol]. (No4), encoded by HK3.
- ADP + dATP → pmet_HMR_4044 in the cytosol. (arm), encoded by NME1-NME2 or NME3 or NME4 or NME5 or NME7 or NME6 or NME1 or NME2.
- 1.9841e-07 prot_Q13232 [extracellular] + pmet_HMR_4044 [cytosol] → ATP [cytosol] + dADP [cytosol]. (No1), encoded by NME3.
- 1.9841e-07 prot_O00746 [extracellular] + pmet_HMR_4044 [cytosol] → ATP [cytosol] + dADP [cytosol]. (No2), encoded by NME4.
- 1.9841e-07 prot_P56597 [extracellular] + pmet_HMR_4044 [cytosol] → ATP [cytosol] + dADP [cytosol]. (No3), encoded by NME5.
- 1.9841e-07 prot_Q9Y5B8 [extracellular] + pmet_HMR_4044 [cytosol] → ATP [cytosol] + dADP [cytosol]. (No4), encoded by NME7.
- 1.9841e-07 prot_O75414 [extracellular] + pmet_HMR_4044 [cytosol] → ATP [cytosol] + dADP [cytosol]. (No5), encoded by NME6.
- 1.9841e-07 prot_P15531 [extracellular] + pmet_HMR_4044 [cytosol] → ATP [cytosol] + dADP [cytosol]. (No6), encoded by NME1.
- 1.9841e-07 prot_P22392 [extracellular] + pmet_HMR_4044 [cytosol] → ATP [cytosol] + dADP [cytosol]. (No7), encoded by NME2.
- 1.0522e-06 prot_O00746 [extracellular] + pmet_HMR_4044_REV [cytosol] → ADP [cytosol] + dATP [cytosol]. (reversible) (No2), encoded by NME4.
- 1.0522e-06 prot_P56597 [extracellular] + pmet_HMR_4044_REV [cytosol] → ADP [cytosol] + dATP [cytosol]. (reversible) (No3), encoded by NME5.
- 1.0522e-06 prot_Q9Y5B8 [extracellular] + pmet_HMR_4044_REV [cytosol] → ADP [cytosol] + dATP [cytosol]. (reversible) (No4), encoded by NME7.
- 1.0522e-06 prot_O75414 [extracellular] + pmet_HMR_4044_REV [cytosol] → ADP [cytosol] + dATP [cytosol]. (reversible) (No5), encoded by NME6.
- 1.0522e-06 prot_P15531 [extracellular] + pmet_HMR_4044_REV [cytosol] → ADP [cytosol] + dATP [cytosol]. (reversible) (No6), encoded by NME1.
- 1.0522e-06 prot_P22392 [extracellular] + pmet_HMR_4044_REV [cytosol] → ADP [cytosol] + dATP [cytosol]. (reversible) (No7), encoded by NME2.
- 6.825e-06 prot_P49748 [extracellular] + pmet_HMR_4480_REV [cytosol] → ADP [cytosol] + dADP [cytosol]. (reversible) (No2), encoded by ACADVL.
- 3.1584e-07 prot_Q9Y3D8 [extracellular] + pmet_HMR_4480_REV [cytosol] → ADP [cytosol] + dADP [cytosol]. (reversible) (No3), encoded by AK6.
- 12.8601 prot_O15254 [extracellular] + pmet_HMR_4480_REV [cytosol] → ADP [cytosol] + dADP [cytosol]. (reversible) (No4), encoded by ACOX3.
- 3.1584e-07 prot_P00568 [extracellular] + pmet_HMR_4480_REV [cytosol] → ADP [cytosol] + dADP [cytosol]. (reversible) (No5), encoded by AK1.
- 1.4468e-05 prot_P11310 [extracellular] + pmet_HMR_4480_REV [cytosol] → ADP [cytosol] + dADP [cytosol]. (reversible) (No6), encoded by ACADM.
- 3.1584e-07 prot_Q96M32 [extracellular] + pmet_HMR_4480_REV [cytosol] → ADP [cytosol] + dADP [cytosol]. (reversible) (No7), encoded by AK7.
- 2.3742e-06 prot_Q9UIJ7 [extracellular] + pmet_HMR_4480_REV [cytosol] → ADP [cytosol] + dADP [cytosol]. (reversible) (No8), encoded by AK3.
- 2.8637e-08 prot_Q9UKU7 [extracellular] + pmet_HMR_4480_REV [cytosol] → ADP [cytosol] + dADP [cytosol]. (reversible) (No9), encoded by ACAD8.
- 3.1584e-07 prot_Q9Y6K8 [extracellular] + pmet_HMR_4480_REV [cytosol] → ADP [cytosol] + dADP [cytosol]. (reversible) (No10), encoded by AK5.
- 5.5556e-07 prot_Q5TCS8 [extracellular] + pmet_HMR_4480_REV [cytosol] → ADP [cytosol] + dADP [cytosol]. (reversible) (No11), encoded by AK9.
- 1.0522e-06 prot_P27144 [extracellular] + pmet_HMR_4480_REV [cytosol] → ADP [cytosol] + dADP [cytosol]. (reversible) (No12), encoded by AK4.
- 3.1584e-07 prot_Q96MA6 [extracellular] + pmet_HMR_4480_REV [cytosol] → ADP [cytosol] + dADP [cytosol]. (reversible) (No13), encoded by AK8.
- 2.8637e-08 prot_Q9H845 [extracellular] + pmet_HMR_4480_REV [cytosol] → ADP [cytosol] + dADP [cytosol]. (reversible) (No14), encoded by ACAD9.
- pmet_HMR_4480 [cytosol] + 6.825e-06 prot_P49748 [extracellular] → ATP [cytosol] + dAMP [cytosol]. (No2), encoded by ACADVL.
- 3.5476e-07 prot_Q9Y3D8 [extracellular] + pmet_HMR_4480 [cytosol] → ATP [cytosol] + dAMP [cytosol]. (No3), encoded by AK6.